Tryptophan metabolism in Escherichia coli EC4437
Subsystem of AGORA2 Escherichia coli EC4437, a genome-scale metabolic model of Escherichia coli EC4437, version 2.01. It holds 18 reactions and 25 genes.

1. 5-Hydroxy-L-Tryptophan Decarboxy-Lyase, EC 4.1.1.28
   5-hydroxy-L-tryptophan + H+ -> CO2 + Serotonin  (cytosol)
   Genes: WP_001005582.1 or ECEC4437_RS01785

2. 5-Hydroxykynurenamine Decarboxy-Lyase, EC 4.1.1.28
   5-hydroxykynurenine + H+ -> 5-Hydroxykynurenamine + CO2  (cytosol)
   Genes: ECEC4437_RS01785 or WP_001005582.1

3. Acetyl Coenzyme A C-Acetyltransferase, EC 2.3.1.9
   2 Acetyl-CoA <-> Acetoacetyl-CoA + CoA  (cytosol)
   Genes: (ECEC4437_RS10275 or ECEC4437_RS02345) or (WP_000656027.1 or ECEC4437_RS07610 or ECEC4437_RS10275 or ECEC4437_RS02345)

4. anthranilate synthase, EC 4.1.3.27
   chorismate + L-glutamine -> anthranilate + L-glutamate + H+ + Pyruvate  (cytosol)
   Genes: 1005533.3.1913_2_5.peg or 1005533.3.1914_1.peg

5. anthranilate phosphoribosyltransferase, EC 2.4.2.18
   anthranilate + 5-Phospho-alpha-D-ribose 1-diphosphate -> Diphosphate + N-(5-Phospho-D-ribosyl)anthranilate  (cytosol)
   Genes: 1005533.3.1913_2_5.peg

6. phosphoribosylanthranilate isomerase, EC 5.3.1.24
   N-(5-Phospho-D-ribosyl)anthranilate <-> 1-(2-Carboxyphenylamino)-1-deoxy-D-ribulose 5-phosphate  (cytosol)
   Genes: 1005533.3.1912_9_6.peg

7. indole-3-glycerol-phosphate synthase, EC 4.1.1.48
   1-(2-Carboxyphenylamino)-1-deoxy-D-ribulose 5-phosphate + H+ -> C-(3-Indolyl)-glycerol 3-phosphate + CO2 + H2O  (cytosol)
   Genes: 1005533.3.1912_9_6.peg

8. tryptophan synthase (indoleglycerol phosphate), EC 4.2.1.20
   C-(3-Indolyl)-glycerol 3-phosphate + L-serine -> Glyceraldehyde 3-phosphate + H2O + L-tryptophan  (cytosol)
   Genes: 1005533.3.1910_10.peg or 1005533.3.1911_11.peg

9. (1S,2R)-1-C-(indol-3-yl)glycerol 3-phosphate, EC 4.2.1.20
   C-(3-Indolyl)-glycerol 3-phosphate <-> Glyceraldehyde 3-phosphate + Indole  (cytosol)
   Genes: (ECEC4437_RS16210 and ECEC4437_RS16215) or ECEC4437_RS22370

10. tryptophan synthase (indole), EC 4.2.1.122, 4.2.1.20
   Indole + L-serine -> H2O + L-tryptophan  (cytosol)
   Genes: (ECEC4437_RS16210 and ECEC4437_RS16215) or ECEC4437_RS22370

11. L-Tryptophan Decarboxy-Lyase, EC 4.1.1.28
   H+ + L-tryptophan -> CO2 + Tryptamine  (cytosol)
   Genes: ECEC4437_RS01785 or WP_001005582.1

12. Tryptophan 2-monooxygenase, EC 1.13.12.3
   O2 + L-tryptophan -> CO2 + H2O + Indole-3-acetamide  (cytosol)

13. Tryptophanase (L-tryptophan) irreversible
   H2O + L-tryptophan -> Indole + Ammonium + Pyruvate  (cytosol)

14. anthranilate synthase 2, EC 4.1.3.27
   chorismate + Ammonium -> anthranilate + H2O + H+ + Pyruvate  (cytosol)
   Genes: (ECEC4437_RS16200 and ECEC4437_RS16195) or (ECEC4437_RS22555 or WP_000052201.1)

15. 5-(2-Formylethyl)-4,6-dihydroxypicolinate: NADP+ Oxidoreductase
   5-(beta-Formylethyl)-4,6-dihydroxypicolinate + H2O + NADP+ <-> 5-(beta-Carboxyethyl)-4,6-dihydroxypicolinate + 2 H+ + NADPH  (cytosol)
   Genes: WP_000799956.1 or ECEC4437_RS04775

16. 5-(2-Formylethyl)-4,6-dihydroxypicolinate: NAD+ Oxidoreductase
   5-(beta-Formylethyl)-4,6-dihydroxypicolinate + H2O + NAD+ <-> 5-(beta-Carboxyethyl)-4,6-dihydroxypicolinate + 2 H+ + NADH  (cytosol)
   Genes: ECEC4437_RS04775 or WP_000799956.1

17. Catalase, EC 1.11.1.6
   2 3-hydroxyanthranilate + 4 O2 -> Cinnavalininate + 2 Hydrogen peroxide + 4 H+ + 2 superoxide  (cytosol)
   Genes: WP_000488340.1 or ECEC4437_RS18520 or ECEC4437_RS13840 or ECEC4437_RS01845

18. Picolinic Acid Decarboxylase, EC 4.1.1.45
   cis,cis-2-amino-3-(3-oxoprop-1-enyl)but-2-enedioate + H+ -> 2-aminomuconate 6-semialdehyde(1-) + CO2  (cytosol)
   Genes: WP_001301499.1

Genes: WP_001005582.1, ECEC4437_RS01785, ECEC4437_RS10275, ECEC4437_RS02345, WP_000656027.1, ECEC4437_RS07610, 1005533.3.1913_2_5.peg, 1005533.3.1914_1.peg, ECEC4437_RS16200, ECEC4437_RS16195, ECEC4437_RS22555, WP_000052201.1, WP_000799956.1, ECEC4437_RS04775, WP_000488340.1, ECEC4437_RS18520, ECEC4437_RS13840, ECEC4437_RS01845, 1005533.3.1912_9_6.peg, WP_001301499.1, 1005533.3.1910_10.peg, 1005533.3.1911_11.peg, ECEC4437_RS16210, ECEC4437_RS16215, ECEC4437_RS22370